One subsystem of AGORA2 Bacillus subtilis str 168, a genome-scale metabolic model of Bacillus subtilis str 168, version 2.01: 9 reactions and 8 genes.

1. N-acetylglutamate synthase, EC 2.3.1.1
   Acetyl-CoA + L-glutamate → N-acetyl-L-glutamate(2-) + CoA + H+  (cytosol)
   Genes: 224308.113.1151_19_1.peg or 224308.113.1151_19_1.peg
   MetaNetX MNXR30582

2. Acetylornithine deacetylase, reversible, EC 3.5.1.14, 3.5.1.16
   N(2)-acetyl-L-ornithine + H2O ⇌ Acetate + Ornithine  (cytosol)
   Genes: 224308.113.395.peg
   MetaNetX MNXR30607

3. L Citrulline N5 carbamoyldihydrolase
   L-citrulline + H2O + 2 H+ ⇌ CO2 + Ammonium + Ornithine  (cytosol)
   Genes: g.423.peg.3024
   MetaNetX MNXR93673

4. ornithine carbamoyltransferase, EC 2.1.3.3
   Carbamoyl phosphate + Ornithine ⇌ L-citrulline + H+ + phosphate  (cytosol)
   Genes: 224308.113.1156_21.peg
   MetaNetX MNXR51003

5. Ornithine Decarboxylase, EC 4.1.1.17
   H+ + Ornithine → CO2 + Putrescine  (cytosol)
   Genes: g.423.peg.1090
   Rhea 22967; KEGG R00670; MetaNetX MNXR102209

6. Spermidine Synthase, EC 2.5.1.16
   S-Adenosylmethioninamine + Putrescine → 5-Methylthioadenosine + H+ + Spermidine  (cytosol)
   Genes: g.423.peg.3950
   KEGG R01920; MetaNetX MNXR95860

7. N-acetyl-g-glutamyl-phosphate reductase, EC 1.2.1.38
   2-acetamido-5-oxopentanoate + NADP+ + phosphate ⇌ N-acetyl-L-gamma-glutamyl phosphate(3-) + H+ + NADPH  (cytosol)
   Genes: 224308.113.1152.peg
   MetaNetX MNXR571

8. Arginase, EC 3.5.3.1
   L-arginine + H2O → Ornithine + Urea  (cytosol)
   Genes: g.423.peg.3862
   Rhea 20572; KEGG R00551; MetaNetX MNXR95945

9. L-Glutamate 5-Semialdehyde Dehydratase (Spontaneous)
   L-Glutamate 5-semialdehyde → 1-Pyrroline-5-carboxylate + H2O + H+  (cytosol)
   Rhea 28237; KEGG R03314; MetaNetX MNXR99897

Genes: 224308.113.1151_19_1.peg, 224308.113.395.peg, 224308.113.1152.peg, g.423.peg.3862, g.423.peg.3024, 224308.113.1156_21.peg, g.423.peg.1090, g.423.peg.3950

Subsystem: Urea cycle